# De Novo Triacylglycerol Biosynthesis TG(22:1(13Z)/20:3(5Z,8Z,11Z)/22:5(4Z,7Z,10Z,13Z,16Z)) (PW174066)

Organism: Rattus norvegicus
Category: Metabolic
Propagated by homology from PW024449

## Summary
A triglyceride (TG, triacylglycerol, TAG, or triacylglyceride) is an ester derived from glycerol and three fatty acids. Triglycerides are the main constituents of body fat in humans and other animals, as well as vegetable fat. They are also present in the blood to enable the bidirectional transference of adipose fat and blood glucose from the liver, and are a major component of human skin oils. (Wikipedia) De novo biosynthesis of triglycerides is also known as the phosphatidic acid pathway, and it is mainly associated with the liver and adipose tissue. All membrane-localized enzymes are coloured dark green in the image. First, dihydroxyacetone phosphate (or glycerone phosphate) from glycolysis is used by the cytosolic enzyme glycerol-3-phosphate dehydrogenase [NAD(+)] to synthesize sn-glycerol 3-phosphate. Second, the mitochondrial outer membrane enzyme glycerol-3-phosphate acyltransferase esterifies an acyl-group to the sn-1 position of sn-glycerol 3-phosphate to form 1-acyl-sn-glycerol 3-phosphate (lysophosphatidic acid or LPA). The next three steps are localized to the endoplasmic reticulum membrane. The enzyme 1-acyl-sn-glycerol-3-phosphate acyltransferase converts LPA into phosphatidic acid (1,2-diacyl-sn-glycerol 3-phosphate) by esterifying an acyl-group to the sn-2 position of the glycerol backbone. Next, magnesium-dependent phosphatidate phosphatase catalyzes the conversion of phosphatidic acid into diacylglycerol. Last, the enzyme diacylglycerol O-acyltransferase synthesizes triacylglycerol from diacylglycerol and a fatty acyl-CoA.

## Proteins
Glycerol-3-phosphate dehydrogenase [NAD(+)], cytoplasmic (Gpd1, Q5I0F4)

## Metabolites
Coenzyme A; DG(22:1(13Z)/20:3(5Z,8Z,11Z)/0:0); Dihydroxyacetone phosphate; Erucoyl-CoA; Glycerol 3-phosphate; Hydrogen Ion; LysoPA(22:1(13Z)/0:0); Meadoyl-CoA; NAD; NADH; Osbondoyl-CoA; PA(22:1(13Z)/20:3(5Z,8Z,11Z)); Phosphate; TG(22:1(13Z)/20:3(5Z,8Z,11Z)/22:5(4Z,7Z,10Z,13Z,16Z)); Water

## Reactions among these elements
1. Dihydroxyacetone phosphate + NADH => Glycerol 3-phosphate + NAD; catalysed by Glycerol-3-phosphate dehydrogenase [NAD(+)], cytoplasmic
2. Erucoyl-CoA + Glycerol 3-phosphate => Coenzyme A + LysoPA(22:1(13Z)/0:0); catalysed by Glycerol-3-phosphate acyltransferase (Gpat2)
3. LysoPA(22:1(13Z)/0:0) + Meadoyl-CoA => Coenzyme A + PA(22:1(13Z)/20:3(5Z,8Z,11Z)); catalysed by 1-Acyl-sn-glycerol-3-phosphate acyltransferase
4. PA(22:1(13Z)/20:3(5Z,8Z,11Z)) + Water => DG(22:1(13Z)/20:3(5Z,8Z,11Z)/0:0) + Phosphate; catalysed by Phosphatidate phosphatase
5. DG(22:1(13Z)/20:3(5Z,8Z,11Z)/0:0) + Osbondoyl-CoA => TG(22:1(13Z)/20:3(5Z,8Z,11Z)/22:5(4Z,7Z,10Z,13Z,16Z)) + Coenzyme A; catalysed by Diacylglycerol O-acyltransferase